One subsystem of ModelinRefCondition_fprica (SystemsBioinformatics/cbmpy), a genome-scale metabolic model of an organism or community that the file does not name: 7 reactions.
The model file names no subsystems; reactions are grouped by the subsystem or pathway that their identifiers have in BiGG, VMH, KEGG or MetaCyc, so a group may be only a fragment of its pathway.

- 2 Oxidized ferredoxin + Phytyl diphosphate + 1,4-Dihydroxy-2-naphthoate -> H+ + CO2 + Diphosphate + 2 Reduced ferredoxin + Demethylphylloquinone in the cytosol. 1,4-dihydroxy-2-naphthoate phytyltransferase, no gene assigned.
- H+ + Homogentisate + Phytyl diphosphate -> CO2 + Diphosphate + 2-Methyl-6-phytylquinol in the cytosol. homogenitisate phytyltransferase (EC 2.5.1.115), no gene assigned.
- 2-Methyl-6-phytylquinol -> delta-Tocopherol in the cytosol. tocopherol cyclase (d) (EC 5.5.1.24), no gene assigned.
- S-Adenosyl-L-methionine + delta-Tocopherol <-> H+ + S-Adenosyl-L-homocysteine + beta-Tocopherol in the cytosol. tocopherol O-methyltransferase(2) (EC 2.1.1.95), no gene assigned.
- S-Adenosyl-L-methionine + 2-Methyl-6-phytylquinol <-> H+ + S-Adenosyl-L-homocysteine + 2,3-Dimethyl-5-phytylquinol in the cytosol. 2-methyl-6-phytylbenzoquinone methyltransferase (EC 2.1.1.295), no gene assigned.
- 2,3-Dimethyl-5-phytylquinol <-> gamma-Tocopherol in the cytosol. tocopherol cyclase (g) (EC 5.5.1.24), no gene assigned.
- S-Adenosyl-L-methionine + gamma-Tocopherol <-> H+ + S-Adenosyl-L-homocysteine + alpha-Tocopherol in the cytosol. tocopherol O-methyltransferase (EC 2.1.1.95), no gene assigned.

Subsystem: Ubiquinone and other pterpenoids biosynthesis